AGORA2 Cutibacterium acnes HL060PA1: Nucleotide salvage pathway
Organism: Cutibacterium acnes HL060PA1
4 reactions and 7 genes.

1. Adenine Phosphoribosyltransferase (ADPT), EC 2.4.2.7, 2.4.2.8
   Adenine + 5-Phospho-alpha-D-ribose 1-diphosphate => AMP + Diphosphate  (cytosol)
   Genes: WP_002513549.1 or HMPREF9582_RS01135

2. Guanine Phosphoribosyltransferase (GUAPRT), EC 2.4.2.22, 2.4.2.7, 2.4.2.8
   Guanine + 5-Phospho-alpha-D-ribose 1-diphosphate => GMP + Diphosphate  (cytosol)
   Genes: HMPREF9582_RS06705 or HMPREF9582_RS03365

3. Hypoxanthine Phosphoribosyltransferase (Hypoxanthine) (HXPRT), EC 2.4.2.8
   Hypoxanthine + 5-Phospho-alpha-D-ribose 1-diphosphate => IMP + Diphosphate  (cytosol)
   Genes: HMPREF9582_RS06705

4. uracil phosphoribosyltransferase (UPPRT), EC 2.4.2.9
   5-Phospho-alpha-D-ribose 1-diphosphate + uracil => Diphosphate + UMP  (cytosol)
   Genes: HMPREF9582_RS01950 and (HMPREF9582_RS10615 or HMPREF9582_RS01950 or WP_002514629.1)

Genes: WP_002513549.1, HMPREF9582_RS01135, HMPREF9582_RS06705, HMPREF9582_RS03365, HMPREF9582_RS01950, HMPREF9582_RS10615, WP_002514629.1